Biosynthesis of nucleotide sugars - Flagellimonas marinaquae
KEGG pathway maqi01250
Organism: Flagellimonas marinaquae (Prokaryotes > Bacteria > Bacteroidota > Flagellimonas)
The steps and any description are KEGG's general ones. This genome's genes are matched to them by orthology.
Class: Pathway map

[CMP-KDO biosynthesis, ribulose-5P => CMP-KDO (module M00063, complete in this genome)]
Step 1: D-Ribulose 5-phosphate => D-Arabinose 5-phosphate. D-Arabinose 5-phosphate <=> D-Ribulose 5-phosphate (R01530, EC 5.3.1.13). Catalysed by arabinose-5-phosphate isomerase: LDL77_03150.
Step 2: D-Arabinose 5-phosphate => 3-Deoxy-D-manno-octulosonate 8-phosphate. 3-Deoxy-D-manno-octulosonate 8-phosphate + Orthophosphate <=> Phosphoenolpyruvate + D-Arabinose 5-phosphate + H2O (R03254, EC 2.5.1.55). Catalysed by 2-dehydro-3-deoxyphosphooctonate aldolase (KDO 8-P synthase): kdsA (LDL77_04290).
Step 3: 3-Deoxy-D-manno-octulosonate 8-phosphate => 3-Deoxy-D-manno-octulosonate. 3-Deoxy-D-manno-octulosonate 8-phosphate + H2O <=> 3-Deoxy-D-manno-octulosonate + Orthophosphate (R03350, EC 3.1.3.45). Catalysed by 3-deoxy-D-manno-octulosonate 8-phosphate phosphatase (KDO 8-P phosphatase): LDL77_17400.
Step 4: 3-Deoxy-D-manno-octulosonate => CMP-3-deoxy-D-manno-octulosonate. CTP + 3-Deoxy-D-manno-octulosonate <=> Diphosphate + CMP-3-deoxy-D-manno-octulosonate (R03351, EC 2.7.7.38). Catalysed by 3-deoxy-manno-octulosonate cytidylyltransferase (CMP-KDO synthetase): kdsB (LDL77_14645).

[dTDP-L-Rha biosynthesis, Glc-1P => dTDP-L-Rha (module M00793, complete in this genome)]
Step 1: D-Glucose 1-phosphate => dTDP-glucose. dTTP + D-Glucose 1-phosphate <=> Diphosphate + dTDP-glucose (R02328, EC 2.7.7.24). Catalysed by glucose-1-phosphate thymidylyltransferase: rfbA (LDL77_09070), LDL77_09270, LDL77_13165.
Step 2: dTDP-glucose => dTDP-4-oxo-6-deoxy-D-glucose. dTDP-glucose <=> dTDP-4-oxo-6-deoxy-D-glucose + H2O (R06513, EC 4.2.1.46). Catalysed by dTDP-glucose 4,6-dehydratase: rfbB (LDL77_09065), LDL77_09140.
Step 3: dTDP-4-oxo-6-deoxy-D-glucose <=> dTDP-4-dehydro-beta-L-rhamnose (R06514, EC 5.1.3.13). Catalysed by dTDP-4-dehydrorhamnose 3,5-epimerase: rfbC (LDL77_09075).
Step 4: dTDP-4-dehydro-beta-L-rhamnose => dTDP-L-rhamnose. dTDP-L-rhamnose + NADP+ <=> dTDP-4-dehydro-beta-L-rhamnose + NADPH + H+ (R02777, EC 1.1.1.133). Catalysed by dTDP-4-dehydrorhamnose reductase: rfbD (LDL77_09060).

[UDP-GalNAcA biosynthesis, UDP-GlcNAc => UDP-GalNAcA (module M01036, complete in this genome)]
Step 1: UDP-N-acetyl-alpha-D-glucosamine => UDP-N-acetyl-2-amino-2-deoxy-D-glucuronate. UDP-N-acetyl-alpha-D-glucosamine + 2 NAD+ + H2O <=> UDP-N-acetyl-2-amino-2-deoxy-D-glucuronate + 2 NADH + 2 H+ (R00421, EC 1.1.1.136). Catalysed by UDP-N-acetyl-D-glucosamine/UDP-N-acetyl-D-galactosamine dehydrogenase: LDL77_17175.
Step 2: UDP-N-acetyl-2-amino-2-deoxy-D-glucuronate <=> UDP-N-acetyl-D-galactosaminuronic acid (R08706, EC 5.1.3.45). Catalysed by UDP-N-acetylglucosamine/UDP-N-acetyl-alpha-D-glucosaminouronate 4-epimerase: LDL77_17185.
Step 3: From the substrate of step 1: UDP-N-acetyl-alpha-D-glucosamine <=> UDP-N-acetyl-D-galactosamine (R00418, EC 5.1.3.7). Catalysed by UDP-N-acetylglucosamine/UDP-N-acetyl-alpha-D-glucosaminouronate 4-epimerase: LDL77_17185.
Step 4: UDP-N-acetyl-D-galactosamine => UDP-N-acetyl-D-galactosaminuronic acid. UDP-N-acetyl-D-galactosamine + 2 NAD+ + H2O <=> UDP-N-acetyl-D-galactosaminuronic acid + 2 NADH + 2 H+ (R06894, EC 1.1.1.-). Catalysed by UDP-N-acetyl-D-glucosamine/UDP-N-acetyl-D-galactosamine dehydrogenase: LDL77_17175.

[GDP-Man biosynthesis, Fru-6P => GDP-Man (module M01000, complete in this genome)]
Step 1: D-Fructose 6-phosphate <=> D-Mannose 6-phosphate. D-Mannose 6-phosphate <=> D-Fructose 6-phosphate (R00772, EC 5.3.1.8). Catalysed by mannose-6-phosphate isomerase: LDL77_13520.
Step 2: D-Mannose 6-phosphate <=> D-Mannose 1-phosphate (R01818, EC 5.4.2.8). Catalysed by phosphomannomutase: glmM (LDL77_08485), glmM (LDL77_18660).
Step 3: D-Mannose 1-phosphate => GDP-mannose. GTP + D-Mannose 1-phosphate <=> Diphosphate + GDP-mannose (R00885, EC 2.7.7.13). Catalysed by mannose-1-phosphate guanylyltransferase: LDL77_05370.

[GDP-L-Fuc biosynthesis, GDP-Man => GDP-L-Fuc (module M01016, complete in this genome)]
Step 1: GDP-mannose => GDP-4-dehydro-6-deoxy-D-mannose. GDP-mannose <=> GDP-4-dehydro-6-deoxy-D-mannose + H2O (R00888, EC 4.2.1.47). Catalysed by GDPmannose 4,6-dehydratase: gmd (LDL77_09080).
Step 2: GDP-4-dehydro-6-deoxy-D-mannose => GDP-L-fucose. GDP-L-fucose + NADP+ <=> GDP-4-dehydro-6-deoxy-D-mannose + NADPH + H+ (R05692, EC 1.1.1.271). Catalysed by GDP-L-fucose synthase: LDL77_09090.

[UDP-GlcA/GalA biosynthesis, UDP-Glc => UDP-GlcA => UDP-GalA (module M00999, complete in this genome)]
Step 1: UDP-glucose => UDP-glucuronate. UDP-glucose + H2O + 2 NAD+ <=> UDP-glucuronate + 2 NADH + 2 H+ (R00286, EC 1.1.1.22). Catalysed by UDPglucose 6-dehydrogenase: LDL77_17180.
Step 2: UDP-glucuronate <=> UDP-D-galacturonate (R01385, EC 5.1.3.6). Catalysed by UDP-glucuronate 4-epimerase: LDL77_17190.

[UDP-Galf biosynthesis, UDP-Glc => UDP-Galf (module M01004, complete in this genome)]
Step 1: UDP-glucose <=> UDP-alpha-D-galactose (R00291, EC 5.1.3.2). Catalysed by UDP-glucose 4-epimerase: LDL77_08500, galE (LDL77_11525).
Step 2: UDP-alpha-D-galactose <=> UDP-alpha-D-galactofuranose (R00505, EC 5.4.99.9). Catalysed by UDP-galactopyranose mutase: glf (LDL77_03330).

[UDP-MurNAc biosynthesis, Fru-6P => UDP-MurNAc (module M00995, partly present)]
Step 1: D-Fructose 6-phosphate => D-Glucosamine 6-phosphate. L-Glutamine + D-Fructose 6-phosphate <=> L-Glutamate + D-Glucosamine 6-phosphate (R00768, EC 2.6.1.16). Catalysed by glutamine---fructose-6-phosphate transaminase (isomerizing): glmS (LDL77_07355).
Step 2: D-Glucosamine 6-phosphate => alpha-D-Glucosamine 1-phosphate. Reaction R02060. No gene is listed for this step.
Step 3: alpha-D-Glucosamine 1-phosphate => N-Acetyl-alpha-D-glucosamine 1-phosphate. Reaction R05332. No gene is listed for this step.
Step 4: N-Acetyl-alpha-D-glucosamine 1-phosphate => UDP-N-acetyl-alpha-D-glucosamine. Reaction R00416. No gene is listed for this step.
Step 5: UDP-N-acetyl-alpha-D-glucosamine => UDP-N-acetyl-3-(1-carboxyvinyl)-D-glucosamine. Phosphoenolpyruvate + UDP-N-acetyl-alpha-D-glucosamine <=> UDP-N-acetyl-3-(1-carboxyvinyl)-D-glucosamine + Orthophosphate (R00660, EC 2.5.1.7). Catalysed by UDP-N-acetylglucosamine 1-carboxyvinyltransferase: murA (LDL77_17340).
Step 6: UDP-N-acetyl-3-(1-carboxyvinyl)-D-glucosamine => UDP-N-acetylmuramate. UDP-N-acetylmuramate + NAD+ <=> UDP-N-acetyl-3-(1-carboxyvinyl)-D-glucosamine + NADH + H+ (R03191, EC 1.3.1.98). Catalysed by UDP-N-acetylmuramate dehydrogenase: murB (LDL77_13130). Alternatively: UDP-N-acetylmuramate + NADP+ <=> UDP-N-acetyl-3-(1-carboxyvinyl)-D-glucosamine + NADPH + H+ (R03192, EC 1.3.1.98). Catalysed by UDP-N-acetylmuramate dehydrogenase: murB.

[UDP-Glc biosynthesis, Glc => UDP-Glc (module M00549, partly present)]
Step 1: alpha-D-Glucose => alpha-D-Glucose 6-phosphate. ATP + alpha-D-Glucose <=> ADP + alpha-D-Glucose 6-phosphate (R01786, EC 2.7.1.2). Catalysed by glucokinase: LDL77_01460, LDL77_11475, LDL77_16340. Alternatively: Polyphosphate + alpha-D-Glucose <=> Polyphosphate + alpha-D-Glucose 6-phosphate (R02189, EC 2.7.1.63). Catalysed by polyphosphate glucokinase: LDL77_04265.
Step 2: alpha-D-Glucose 6-phosphate => D-Glucose 1-phosphate. D-Glucose 1-phosphate <=> alpha-D-Glucose 6-phosphate (R00959, EC 5.4.2.2). Catalysed by phosphoglucomutase: LDL77_00530.
Step 3: D-Glucose 1-phosphate => UDP-glucose. Reaction R00289. No gene is listed for this step.

[Further reactions]
* UDP-2-acetamido-2-deoxy-alpha-D-ribo-hex-3-uluronate => UDP-2-acetamido-3-amino-2,3-dideoxy-alpha-D-glucuronate. UDP-2-acetamido-2-deoxy-alpha-D-ribo-hex-3-uluronate + L-Glutamate <=> UDP-2-acetamido-3-amino-2,3-dideoxy-alpha-D-glucuronate + 2-Oxoglutarate (R10141, EC 2.6.1.98). Catalysed by UDP-2-acetamido-2-deoxy-ribo-hexuluronate aminotransferase: LDL77_11520.
* 1,6-Anhydro-N-acetyl-beta-muramate => N-Acetylmuramic acid 6-phosphate. ATP + 1,6-Anhydro-N-acetyl-beta-muramate + H2O <=> ADP + N-Acetylmuramic acid 6-phosphate (R12755, EC 2.7.1.170). Catalysed by anhydro-N-acetylmuramic acid kinase: LDL77_02830.
* GDP-4-dehydro-6-deoxy-D-mannose => GDP-4-dehydro-3,6-dideoxy-alpha-D-mannose. GDP-4-dehydro-6-deoxy-D-mannose + L-Glutamate <=> GDP-4-dehydro-3,6-dideoxy-alpha-D-mannose + 2-Oxoglutarate + Ammonia (R11409, EC 4.2.1.168). Catalysed by GDP-4-dehydro-6-deoxy-alpha-D-mannose 3-dehydratase: LDL77_09085.
* alpha-D-Galactose => alpha-D-Galactose 1-phosphate. ATP + alpha-D-Galactose <=> ADP + alpha-D-Galactose 1-phosphate (R01092, EC 2.7.1.6). Catalysed by galactokinase: LDL77_08510, LDL77_13160.
* alpha-D-Glucose 6-phosphate <=> D-Fructose 6-phosphate (R13199, EC 5.3.1.9). Catalysed by glucose-6-phosphate isomerase: pgi (LDL77_07525).
* UDP-L-arabinose <=> UDP-L-arabinofuranose (R09009, EC 5.4.99.9). Catalysed by UDP-galactopyranose mutase: glf.
* D-Fructose => D-Fructose 6-phosphate. ATP + D-Fructose <=> ADP + D-Fructose 6-phosphate (R00760, EC 2.7.1.4). Catalysed by fructokinase: LDL77_07760.

[Modules complete in this genome]
* CMP-KDO biosynthesis, ribulose-5P => CMP-KDO (M00063)
* dTDP-L-Rha biosynthesis, Glc-1P => dTDP-L-Rha (M00793)
* GDP-L-Fuc biosynthesis, GDP-Man => GDP-L-Fuc (M01016)
* UDP-GalNAcA biosynthesis, UDP-GlcNAc => UDP-GalNAcA (M01036)
* UDP-GlcA/GalA biosynthesis, UDP-Glc => UDP-GlcA => UDP-GalA (M00999)
* UDP-Galf biosynthesis, UDP-Glc => UDP-Galf (M01004)
* GDP-Man biosynthesis, Fru-6P => GDP-Man (M01000)
